Purine metabolism in Streptococcus sp. 'group B'
Subsystem of 1319.3 (emmamglass/Bacterial_Pathogens_GENRE_Database), a genome-scale metabolic model of Streptococcus sp. 'group B'. It holds 87 reactions and 99 genes.
The model file names no subsystems; reactions are grouped by the subsystem or pathway that their identifiers have in BiGG, VMH, KEGG or MetaCyc, so a group may be only a fragment of its pathway.
Identifiers like gfo:GFO_1184 are KEGG genes, often of other species, which seem to stand in for this genome's matching genes.

1. 3.6.4.9-RXN (rxn38233_c), EC 3.6.1.15, 3.6.1.3, 3.6.1.5
   ATP + H2O -> ADP + Phosphate + H+  (cytosol)
   Genes: gfo:GFO_1184 or gps:C427_1952 or saf:SULAZ_1426 or sagt:GBSCOH1_0364

2. Deoxyadenosine 5'-Triphosphate:Dna Deoxynucleotidyltransferase (Dna-Directed) (rxn05816_c), EC 2.7.7.7
   PPi -> dATP  (cytosol)
   Genes: sag:SAG0002 or sagt:GBSCOH1_0368 or salq:SYNTR_2004 or rrs:RoseRS_1899 or sag:SAG1750 or hcv:FTV88_1571 or sagt:GBSCOH1_0714 or sagt:GBSCOH1_0840 or sagt:GBSCOH1_0753 or rbar:AWN76_001780 or mbov:MBVG596_0556 or sagt:GBSCOH1_1426 or sagt:GBSCOH1_1704

3. dATP:pyruvate 2-O-phosphotransferase (rxn35439_c), EC 2.7.1.40
   dADP + Phosphoenolpyruvate + H+ <-> Pyruvate + dATP  (cytosol)
   Genes: sagi:MSA_10650

4. GTP:pyruvate 2-O-phosphotransferase (rxn35442_c), EC 2.7.1.40
   GDP + Phosphoenolpyruvate + H+ <-> Pyruvate + GTP  (cytosol)
   Genes: sagi:MSA_10650

5. dATP:pyruvate O2-phosphotransferase (rxn35430_c), EC 2.7.1.40
   dGDP + Phosphoenolpyruvate + H+ <-> Pyruvate + dGTP  (cytosol)
   Genes: sagi:MSA_10650

6. 2'-Deoxyguanosine 5'-triphosphate diphosphohydrolase (rxn32974_c), EC 3.6.1.-, 3.6.1.19
   H2O + dGTP -> dGMP + PPi + 2 H+  (cytosol)
   Genes: sag:SAG1599 or ntr:B0W44_04475

7. 2'-Deoxyguanosine 5'-monophosphate phosphohydrolase (rxn32378_c), EC 3.1.3.5
   H2O + dGMP -> Deoxyguanosine + Phosphate  (cytosol)
   Genes: paee:R70331_06225 or sagt:GBSCOH1_1193 or llm:llmg_0192 or bih:BIP78_1623

8. Dgmp Phosphotransferase (rxn32939_c), EC 2.7.4.12, 2.7.4.8
   ATP + H+ + dGMP <-> ADP + dGDP  (cytosol)
   Genes: sag:SAG0313

9. 2'-Deoxyguanosine 5'-diphosphate:oxidized-thioredoxin (rxn30429_c), EC 1.17.4.1
   GDP + trdrd <-> H2O + dGDP + trdox  (cytosol)
   Genes: abi:Aboo_1160 or sag:SAG0418 or sag:SAG0420 or sagt:GBSCOH1_0744 or sag:SAG0819 or jpo:G7058_09485 or sag:SAG0818

10. Dgdp Phosphotransferase (rxn33383_c), EC 2.7.4.6
   ATP + dGDP <-> ADP + dGTP  (cytosol)
   Genes: sagt:GBSCOH1_0827

11. 2'-Deoxyguanosine 5'-Triphosphate:Oxydized-Thioredoxin 2'-Oxidoreductase (rxn05234_c), EC 1.17.4.2
   GTP + trdrd <-> H2O + dGTP + trdox  (cytosol)
   Genes: cst:CLOST_2257

12. 2'-Deoxyadenosine 5'-diphosphate:oxidized-thioredoxin (rxn30428_c), EC 1.17.4.1
   ADP + trdrd <-> H2O + dADP + trdox  (cytosol)
   Genes: abi:Aboo_1160 or sag:SAG0418 or sag:SAG0420 or sagt:GBSCOH1_0744 or sag:SAG0819 or jpo:G7058_09485 or sag:SAG0818

13. Atp:Damp Phosphotransferase (rxn32473_c), EC 2.7.4.11, 2.7.4.3
   ATP + H+ + dAMP <-> ADP + dADP  (cytosol)
   Genes: sagt:GBSCOH1_0079

14. Dadp Phosphotransferase (rxn31847_c), EC 2.7.4.6
   ATP + dADP <-> ADP + dATP  (cytosol)
   Genes: sagt:GBSCOH1_0827

15. 2'-Deoxyadenosine 5'-Triphosphate:Oxydized-Thioredoxin 2'-Oxidoreductase (rxn05232_c), EC 1.17.4.2
   ATP + trdrd <-> H2O + dATP + trdox  (cytosol)
   Genes: cst:CLOST_2257

16. Deoxyguanosine 5'-Triphosphate:Dna Deoxynucleotidyltransferase (Dna-Directed) (rxn05817_c), EC 2.7.7.7
   PPi -> dGTP  (cytosol)
   Genes: sag:SAG0002 or sagt:GBSCOH1_0368 or salq:SYNTR_2004 or rrs:RoseRS_1899 or sag:SAG1750 or hcv:FTV88_1571 or sagt:GBSCOH1_0714 or sagt:GBSCOH1_0840 or sagt:GBSCOH1_0753 or rbar:AWN76_001780 or mbov:MBVG596_0556 or sagt:GBSCOH1_1426 or sagt:GBSCOH1_1704

17. Polyribonucleotide:Phosphate Guanylyltransferase (rxn05844_c), EC 2.7.7.8
   Phosphate -> GDP  (cytosol)
   Genes: cso:CLS_37830 or sdq:SDSE167_0266 or sagt:GBSCOH1_0202

18. Polyribonucleotide:Phosphate Adenylyltransferase (rxn05842_c), EC 2.7.7.8
   Phosphate -> ADP  (cytosol)
   Genes: cso:CLS_37830 or sdq:SDSE167_0266 or sagt:GBSCOH1_0202

19. Adenylate Cyclase, Nucleus (rxn35429_c), EC 4.6.1.1
   ATP -> cAMP + PPi + H+  (cytosol)
   Genes: dfl:DFE_0830 or rga:RGR602_CH00817 or mtun:MTUNDRAET4_3141 or moc:BB934_28650 or lfs:HFV01_24045 or bof:FQV39_14950 or aba:Acid345_2395 or arp:NIES39_E02730 or ter:Tery_3412

20. Guanylate Cyclase, Nucleus (rxn35443_c), EC 4.6.1.1, 4.6.1.2
   GTP -> cGMP + PPi + H+  (cytosol)
   Genes: dfl:DFE_0830 or rga:RGR602_CH00817 or mtun:MTUNDRAET4_3141 or moc:BB934_28650 or lfs:HFV01_24045 or bof:FQV39_14950 or aba:Acid345_2395 or arp:NIES39_E02730 or ter:Tery_3412

21. AMP polynucleotidylexotransferase (rxn38266_c), EC 2.7.7.19, 2.7.7.48, 2.7.7.6
   PPi -> ATP  (cytosol)
   Genes: sag:SAG0160 or sag:SAG0314 or sag:SAG0161 or sag:SAG0084 or coo:CCU_27490 or sags:SaSA20_0104

22. Gtp:Rna Guanylyltransferase (Dna-Directed) (rxn05846_c), EC 2.7.7.48, 2.7.7.6
   PPi -> GTP  (cytosol)
   Genes: sag:SAG0160 or sag:SAG0314 or sag:SAG0161 or sag:SAG0084 or coo:CCU_27490 or sags:SaSA20_0104

23. XTP pyrophosphohydrolase (rxn01962_c), EC 3.6.1.-, 3.6.1.19, 3.6.1.66
   XTP + H2O -> XMP + PPi + 2 H+  (cytosol)
   Genes: sag:SAG1599 or ntr:B0W44_04475

24. Xanthosine 5'-Phosphate Phosphohydrolase (rxn33762_c), EC 3.1.3.5
   H2O + XMP -> Xanthosine + Phosphate  (cytosol)
   Genes: paee:R70331_06225 or sagt:GBSCOH1_1193 or llm:llmg_0192 or bih:BIP78_1623

25. RXN0-363 (rxn32246_c), EC 3.2.2.1, 3.2.2.8
   H2O + Xanthosine <-> D-Ribose + XAN  (cytosol)
   Genes: sagt:GBSCOH1_0514

26. Xmp:Pyrophosphate Phosphoribosyltransferase (rxn33365_c), EC 2.4.2.22, 2.4.2.8
   XAN + PRPP -> PPi + H+ + XMP  (cytosol)
   Genes: sag:SAG0015 or jep:BW721_03230 or sagt:GBSCOH1_0991

27. IMP dehydrogenase (rxn27944_c), EC 1.1.1.205
   H2O + NAD + IMP <-> NADH + H+ + XMP  (cytosol)
   Genes: sagt:GBSCOH1_1986 or mvu:Metvu_1243 or acf:AciM339_0729

28. Gmp Synthetase (rxn27919_c), EC 6.3.4.1, 6.3.5.2
   ATP + NH3 + XMP -> PPi + AMP + 3 H+ + GMP  (cytosol)
   Genes: sag:SAG0967

29. 5'-AMP nucleotidase (rxn30908_c), EC 3.1.3.5
   H2O + GMP <-> Guanosine + Phosphate  (cytosol)
   Genes: paee:R70331_06225 or sagt:GBSCOH1_1193 or llm:llmg_0192 or bih:BIP78_1623

30. Guanosine ribohydrolase (rxn15229_c), EC 3.2.2.1
   H2O + Guanosine <-> Guanine + beta-D-Ribofuranose  (cytosol)
   Genes: sagt:GBSCOH1_0514

31. Diphosphate 5-Phospho-Alpha-D-Ribosyltransferase (rxn32386_c), EC 2.4.2.22, 2.4.2.7, 2.4.2.8
   PRPP + Guanine -> PPi + H+ + GMP  (cytosol)
   Genes: sag:SAG0015 or jep:BW721_03230 or sag:SAG1205 or sagt:GBSCOH1_0991 or syf:Synpcc7942_2454

32. Guanylate Kinase (rxn32176_c), EC 2.7.4.8
   ATP + H+ + GMP <-> ADP + GDP  (cytosol)
   Genes: sag:SAG0313

33. Inosine-5'-Phosphate:Nadp+ Oxidoreductase (Aminating) (rxn00837_c), EC 1.6.6.8, 1.7.1.7
   NADPH + 2 H+ + GMP -> NADP + NH3 + IMP  (cytosol)
   Genes: sagi:MSA_12050

34. 5'-AMP nucleotidase (rxn30907_c), EC 3.1.3.5, 3.1.3.99
   H2O + IMP <-> Inosine + Phosphate  (cytosol)
   Genes: paee:R70331_06225 or sagt:GBSCOH1_1193 or llm:llmg_0192 or bih:BIP78_1623

35. Adenosine Deaminase (rxn31942_c), EC 3.5.4.4
   H2O + H+ + Adenosine <-> NH3 + Inosine  (cytosol)
   Genes: sagt:GBSCOH1_0523

36. Inosinase (rxn37600_c), EC 3.2.2.1, 3.2.2.2
   H2O + Inosine <-> HYXN + beta-D-Ribofuranose  (cytosol)
   Genes: sagt:GBSCOH1_0514

37. Hypoxanthine Phosphoribosyltransferase (rxn32969_c), EC 2.4.2.8
   HYXN + PRPP -> PPi + H+ + IMP  (cytosol)
   Genes: sag:SAG0015

38. ADENYLOSUCCINATE-SYNTHASE-RXN (rxn27686_c), EC 6.3.4.4
   GTP + L-Aspartate + IMP -> Phosphate + GDP + 2 H+ + Adenylosuccinate  (cytosol)
   Genes: sag:SAG1818

39. 6-N-(1,2-dicarboxyethyl)AMP AMP-lyase (rxn27708_c), EC 4.3.2.2
   Adenylosuccinate <-> AMP + Fumarate  (cytosol)
   Genes: sagt:GBSCOH1_0047

40. 6-N-(1,2-Dicarboxyethyl)Amp Amp-Lyase (rxn35698_c), EC 4.3.2.2
   SAICAR <-> Fumarate + AICAR  (cytosol)
   Genes: sagt:GBSCOH1_0047

41. 10-Formyltetrahydrofolate:5'-phosphoribosyl-5-amino-4- (rxn27692_c), EC 2.1.2.3
   10-Formyltetrahydrofolate + AICAR <-> FAICAR + Tetrahydrofolate  (cytosol)
   Genes: sagt:GBSCOH1_0029

42. Phosphoribosylglycinamide Formyltransferase (rxn32750_c), EC 2.1.2.2
   10-Formyltetrahydrofolate + GAR <-> H+ + Tetrahydrofolate + N-Formyl-GAR  (cytosol)
   Genes: sagt:GBSCOH1_0027

43. Phosphoribosylformylglycinamidine Synthase (rxn32174_c), EC 6.3.5.3
   H2O + ATP + L-Glutamine + N-Formyl-GAR -> ADP + Phosphate + L-Glutamate + H+ + 5'-Phosphoribosylformylglycinamidine  (cytosol)
   Genes: sagt:GBSCOH1_0024

44. Phosphoribosylformylglycinamidine Cyclo-Ligase (rxn32851_c), EC 6.3.3.1
   5'-Phosphoribosylformylglycinamidine + ATP <-> AIR + ADP + Phosphate + H+  (cytosol)
   Genes: erm:EYR00_11420 or bpro:PMF13cell1_05378 or sagt:GBSCOH1_0026

45. 5-Amino-1-(5-Phospho-D-Ribosyl)Imidazole:Carbon-Dioxide Ligase (Adp-Forming) (rxn05114_c), EC 6.3.4.18
   ATP + H2CO3 + AIR -> 5-phosphoribosyl-5-carboxyaminoimidazole + ADP + Phosphate + 2 H+  (cytosol)
   Genes: sagt:GBSCOH1_0044

46. IMP 1,2-hydrolase (decyclizing) (rxn30710_c), EC 2.1.2.3, 3.5.4.10
   FAICAR -> H2O + IMP  (cytosol)
   Genes: sagt:GBSCOH1_0029

47. Inosine:Phosphate Alpha-D-Ribosyltransferase (rxn01358_c), EC 2.4.2.1, 2.4.2.15
   HYXN + Ribose 1-phosphate -> Phosphate + Inosine  (cytosol)
   Genes: sag:SAG1180 or sagt:GBSCOH1_1084

48. Deoxyinosine:orthophosphate ribosyltransferase (rxn01985_c), EC 2.4.2.1, 2.4.2.4
   HYXN + deoxyribose-1-phosphate -> Deoxyinosine + Phosphate  (cytosol)
   Genes: sag:SAG1180 or sagt:GBSCOH1_1084

49. Deoxyadenosine Aminohydrolase (rxn32204_c), EC 3.5.4.4
   H2O + H+ + Deoxyadenosine <-> NH3 + Deoxyinosine  (cytosol)
   Genes: sagt:GBSCOH1_0523

50. N-Ribosyladenine Ribohydrolase (rxn37586_c), EC 3.2.2.1, 3.2.2.7
   H2O + Adenosine <-> Adenine + beta-D-Ribofuranose  (cytosol)
   Genes: sagt:GBSCOH1_0514

51. ADENPRIBOSYLTRAN-RXN (rxn38024_c), EC 2.4.2.7, 2.4.2.8
   Adenine + PRPP -> PPi + AMP + H+  (cytosol)
   Genes: sag:SAG0015 or sag:SAG1205 or syf:Synpcc7942_2454

52. Purine Nucleoside Phosphorylase (rxn30188_c), EC 2.4.2.1
   Phosphate + Adenosine <-> Adenine + Ribose 1-phosphate  (cytosol)
   Genes: sag:SAG1180 or sagt:GBSCOH1_1084

53. Deoxyadenosine:orthophosphate ribosyltransferase (rxn01859_c), EC 2.4.2.1
   Adenine + deoxyribose-1-phosphate -> Phosphate + Deoxyadenosine  (cytosol)
   Genes: sag:SAG1180 or sagt:GBSCOH1_1084

54. ATP:deoxyadenosine 5'-phosphotransferase (rxn01508_c), EC 2.7.1.76
   Deoxyadenosine + ATP <-> dAMP + ADP + H+  (cytosol)
   Genes: ldb:Ldb2196

55. 2'-Deoxyadenosine 5'-monophosphate phosphohydrolase (rxn33474_c), EC 3.1.3.5
   H2O + dAMP -> Phosphate + Deoxyadenosine  (cytosol)
   Genes: paee:R70331_06225 or sagt:GBSCOH1_1193 or llm:llmg_0192 or bih:BIP78_1623

56. Xanthosine:Orthophosphate Ribosyltransferase (rxn33382_c), EC 2.4.2.-, 2.4.2.1
   XAN + Ribose 1-phosphate -> Phosphate + Xanthosine  (cytosol)
   Genes: sag:SAG1180 or sagt:GBSCOH1_1084

57. Purine Nucleoside Phosphorylase (rxn30189_c), EC 2.4.2.1, 2.4.2.15
   Guanine + Ribose 1-phosphate -> Phosphate + Guanosine  (cytosol)
   Genes: sag:SAG1180 or sagt:GBSCOH1_1084

58. Deoxyguanosine:orthophosphate ribosyltransferase (rxn01446_c), EC 2.4.2.1, 2.4.2.4
   Guanine + deoxyribose-1-phosphate -> Phosphate + Deoxyguanosine  (cytosol)
   Genes: sag:SAG1180 or sagt:GBSCOH1_1084

59. GMP synthase (rxn38134_c), EC 6.3.5.2
   H2O + ATP + L-Glutamine + XMP -> PPi + AMP + L-Glutamate + 3 H+ + GMP  (cytosol)
   Genes: sag:SAG0967

60. GTP diphosphohydrolase (diphosphate-forming) (rxn33568_c), EC 3.6.1.19, 3.6.1.8
   H2O + GTP -> GMP + PPi + 2 H+  (cytosol)
   Genes: sag:SAG1599 or ntr:B0W44_04475

61. Gtp Diphosphokinase (rxn33193_c), EC 2.7.6.5
   ATP + GTP <-> AMP + 2 H+ + Guanosine 5'-triphosphate,3'-diphosphate  (cytosol)
   Genes: sagt:GBSCOH1_1189 or sag:SAG1940 or sag:SAG1095 or lai:LAC30SC_07970

62. Guanosine-5'-Triphosphate,3'-Diphosphate Pyrophosphatase (rxn33412_c), EC 3.6.1.11, 3.6.1.40
   Guanosine 5'-triphosphate,3'-diphosphate + H2O -> Guanosine 3',5'-bis(diphosphate) + Phosphate + H+  (cytosol)
   Genes: tav:G4V39_10830

63. Guanosine-3',5'-bis(diphosphate) 3'-pyrophosphohydrolase (rxn33062_c), EC 3.1.7.2
   H2O + Guanosine 3',5'-bis(diphosphate) -> PPi + GDP  (cytosol)
   Genes: sag:SAG1940

64. Phosphoribosylaminoimidazole-Succinocarboxamide Synthetase (rxn37546_c), EC 6.3.2.6
   5'-Phosphoribosyl-4-carboxy-5-aminoimidazole + ATP + L-Aspartate -> ADP + Phosphate + 2 H+ + SAICAR  (cytosol)
   Genes: sagt:GBSCOH1_0023

65. Sulfate Adenylyltransferase (rxn33490_c), EC 2.7.7.4
   APS + PPi -> Sulfate + ATP  (cytosol)
   Genes: xau:Xaut_1400 or rpd:RPD_1153 or cfm:BJL90_12025 or mym:A176_004709 or gur:Gura_3828 or fer:FNB15_04195

66. Adenylylsulfate Kinase (rxn27688_c), EC 2.7.1.25
   ATP + APS <-> 3-phosphoadenylylsulfate + ADP + H+  (cytosol)
   Genes: xau:Xaut_1400 or rpd:RPD_1153 or cfm:BJL90_12025 or mym:A176_004709 or gur:Gura_3828 or fer:FNB15_04195

67. Adp-Ribose Pyrophosphatase (rxn28560_c), EC 3.6.1.-, 3.6.1.13, 3.6.1.21
   ADPribose + H2O -> AMP + 2 H+ + ribose-5-phosphate  (cytosol)
   Genes: sula:BFU36_10370 or sag:SAG1537

68. 1-(5'-Phosphoribosyl)-5-Amino-4-Imidazolecarboxamide:Pyrophosphate Phosphoribosyltransferase (rxn03039_c), EC 2.4.2.7
   5-Amino-4-imidazolecarboxyamide + PRPP -> AICAR + PPi + H+  (cytosol)
   Genes: sag:SAG1205 or syf:Synpcc7942_2454

69. ATP:carbamate phosphotransferase (rxn37674_c), EC 2.7.2.2
   ADP + 2 H+ + Carbamoylphosphate -> ATP + CO2 + NH3  (cytosol)
   Genes: sagt:GBSCOH1_1995 or sagt:GBSCOH1_1925

70. 5'-Nucleotidase (rxn31973_c), EC 3.1.3.5
   H2O + AMP -> Adenosine + Phosphate  (cytosol)
   Genes: paee:R70331_06225 or sagt:GBSCOH1_1193 or llm:llmg_0192 or bih:BIP78_1623

71. 2',3'-Cyclic GMP 3'-nucleotidohydrolase (rxn19339_c), EC 3.1.4.16
   2',3'-Cyclic GMP + H2O <-> Gp + H+  (cytosol)
   Genes: sagt:GBSCOH1_1736

72. 3'-nucleotidase (GMP) (rxn17765_c), EC 3.1.3.6
   H2O + Gp -> Phosphate + Guanosine  (cytosol)
   Genes: sagt:GBSCOH1_1736

73. 2',3'-Cyclic AMP 3'-nucleotidohydrolase (rxn19338_c), EC 3.1.4.16
   2',3'-Cyclic AMP + H2O <-> 3'-AMP + H+  (cytosol)
   Genes: sagt:GBSCOH1_1736

74. 3'-Adenosine monophosphate phosphohydrolase (rxn17763_c), EC 3.1.3.6
   H2O + 3'-AMP -> Phosphate + Adenosine  (cytosol)
   Genes: sagt:GBSCOH1_1736

75. Urate,Nadh:Oxygen Oxidoreductase (5-Hydroxyisourate Forming) (rxn16356_c), EC 1.14.13.113
   Urate + NADH + O2 + H+ -> 5-Hydroxyisourate + H2O + NAD  (cytosol)
   Genes: kgy:EHF36_08190

76. Adenylokinase (rxn27685_c), EC 2.7.4.3
   ATP + AMP + H+ <-> 2 ADP  (cytosol)
   Genes: sagt:GBSCOH1_0079

77. ATP:IDP phosphotransferase (rxn33573_c), EC 2.7.4.6
   ATP + IDP <-> ADP + ITP  (cytosol)
   Genes: sagt:GBSCOH1_0827

78. Inosine 5'-triphosphate pyrophosphohydrolase (rxn32148_c), EC 3.6.1.-, 3.6.1.19, 3.6.1.8
   ITP + H2O -> IMP + PPi + 2 H+  (cytosol)
   Genes: sag:SAG1599 or ntr:B0W44_04475

79. ATP:ADP phosphatransferase (rxn14393_c)
   ->
   Genes: sagt:GBSCOH1_0827 Closed in the default model.

80. Gdp Phosphotransferase (rxn33024_c), EC 2.7.4.6
   ATP + GDP <-> ADP + GTP  (cytosol)
   Genes: sagt:GBSCOH1_0827

81. Atp:Didp Phosphotransferase (rxn02517_c), EC 2.7.4.6
   dIDP + ATP <-> dITP + ADP  (cytosol)
   Genes: sagt:GBSCOH1_0827

82. 2'-Deoxyinosine-5'-triphosphate pyrophosphohydrolase (rxn02518_c), EC 3.6.1.-, 3.6.1.19
   dITP + H2O -> dIMP + PPi + 2 H+  (cytosol)
   Genes: sag:SAG1599 or ntr:B0W44_04475

83. 5-carboxyamino-1-(5-phospho-D-ribosyl)imidazole carboxymutase (rxn05115_c), EC 5.4.99.18
   5'-Phosphoribosyl-4-carboxy-5-aminoimidazole -> H+ + 5-phosphoribosyl-5-carboxyaminoimidazole  (cytosol)
   Genes: sag:SAG0044

84. APS:ATP adenylyltransferase (rxn35431_c), EC 2.7.7.53
   ATP + APS -> AppppA + Sulfate + H+  (cytosol)
   Genes: cef:CE0265

85. ADP:ATP adenylyltransferase (rxn35428_c), EC 2.7.7.53
   ATP + ADP -> Phosphate + H+ + AppppA  (cytosol)
   Genes: cef:CE0265

86. Glutamine Ribosylpyrophosphate 5-Phosphate Amidotransferase (rxn28100_c), EC 2.4.2.14
   H2O + L-Glutamine + PRPP -> PPi + L-Glutamate + H+ + 5-Phosphoribosylamine  (cytosol)
   Genes: san:gbs0025

87. Phosphoribosylglycinamide Synthetase (rxn27916_c), EC 6.3.4.13
   5-Phosphoribosylamine + ATP + Glycine -> ADP + Phosphate + H+ + GAR  (cytosol)
   Genes: sagt:GBSCOH1_0042